# Fatty acid metabolism - Haemophilus influenzae PittEE (nontypeable)
KEGG pathway hip01212
Organism: Haemophilus influenzae PittEE (nontypeable) (Prokaryotes > Bacteria > other Gammaproteobacteria > Haemophilus)
Genes are placed on KEGG's reference pathway by orthology. The organism may not use every step.
Class: Pathway map

Fatty acid biosynthesis, elongation (module M00083, complete in this genome):
1) Acetyl-[acyl-carrier protein] + Malonyl-[acyl-carrier protein] => Acetoacetyl-[acp]. Acetyl-[acyl-carrier protein] + Malonyl-[acyl-carrier protein] <=> Acetoacetyl-[acp] + CO2 + Acyl-carrier protein (R04355, EC 2.3.1.41). Catalysed by 3-oxoacyl-[acyl-carrier-protein] synthase I: CGSHiEE_05245.
2) Acetoacetyl-[acp] => (3R)-3-Hydroxybutanoyl-[acyl-carrier protein]. (3R)-3-Hydroxybutanoyl-[acyl-carrier protein] + NADP+ <=> Acetoacetyl-[acp] + NADPH + H+ (R04533, EC 1.1.1.100). Catalysed by 3-oxoacyl-[acyl-carrier protein] reductase: fabG (CGSHiEE_02510).
3) (3R)-3-Hydroxybutanoyl-[acyl-carrier protein] => But-2-enoyl-[acyl-carrier protein]. (3R)-3-Hydroxybutanoyl-[acyl-carrier protein] <=> But-2-enoyl-[acyl-carrier protein] + H2O (R04428, EC 4.2.1.59). Catalysed by 3-hydroxyacyl-[acyl-carrier protein] dehydratase / trans-2-decenoyl-[acyl-carrier protein] isomerase: CGSHiEE_04985; 3-hydroxyacyl-[acyl-carrier-protein] dehydratase: pyrH (CGSHiEE_06770).
4) But-2-enoyl-[acyl-carrier protein] => Butyryl-[acp]. Butyryl-[acp] + NAD+ <=> But-2-enoyl-[acyl-carrier protein] + NADH + H+ (R04429, EC 1.3.1.9). Catalysed by enoyl-[acyl-carrier protein] reductase I: prfC (CGSHiEE_03375). Alternatively: Butyryl-[acp] + NADP+ <=> But-2-enoyl-[acyl-carrier protein] + NADPH + H+ (R04430, EC 1.3.1.10). Catalysed by enoyl-[acyl-carrier protein] reductase I: prfC.
5) Butyryl-[acp] + Malonyl-[acyl-carrier protein] => 3-Oxohexanoyl-[acp]. Butyryl-[acp] + Malonyl-[acyl-carrier protein] <=> 3-Oxohexanoyl-[acp] + CO2 + Acyl-carrier protein (R04952, EC 2.3.1.41). Catalysed by 3-oxoacyl-[acyl-carrier-protein] synthase I: CGSHiEE_05245.
6) 3-Oxohexanoyl-[acp] => (3R)-3-Hydroxyhexanoyl-[acyl-carrier protein]. (3R)-3-Hydroxyhexanoyl-[acyl-carrier protein] + NADP+ <=> 3-Oxohexanoyl-[acp] + NADPH + H+ (R04953, EC 1.1.1.100). Catalysed by 3-oxoacyl-[acyl-carrier protein] reductase: fabG.
7) (3R)-3-Hydroxyhexanoyl-[acyl-carrier protein] => trans-Hex-2-enoyl-[acp]. (3R)-3-Hydroxyhexanoyl-[acyl-carrier protein] <=> trans-Hex-2-enoyl-[acp] + H2O (R04954, EC 4.2.1.59). Catalysed by 3-hydroxyacyl-[acyl-carrier protein] dehydratase / trans-2-decenoyl-[acyl-carrier protein] isomerase: CGSHiEE_04985; 3-hydroxyacyl-[acyl-carrier-protein] dehydratase: pyrH.
8) trans-Hex-2-enoyl-[acp] => Hexanoyl-[acp]. Hexanoyl-[acp] + NAD+ <=> trans-Hex-2-enoyl-[acp] + NADH + H+ (R04955, EC 1.3.1.9). Catalysed by enoyl-[acyl-carrier protein] reductase I: prfC. Alternatively: Hexanoyl-[acp] + NADP+ <=> trans-Hex-2-enoyl-[acp] + NADPH + H+ (R04956, EC 1.3.1.10). Catalysed by enoyl-[acyl-carrier protein] reductase I: prfC.
9) Hexanoyl-[acp] + Malonyl-[acyl-carrier protein] => 3-Oxooctanoyl-[acp]. Hexanoyl-[acp] + Malonyl-[acyl-carrier protein] <=> 3-Oxooctanoyl-[acp] + CO2 + Acyl-carrier protein (R04957, EC 2.3.1.41). Catalysed by 3-oxoacyl-[acyl-carrier-protein] synthase I: CGSHiEE_05245.
10) 3-Oxooctanoyl-[acp] => (3R)-3-Hydroxyoctanoyl-[acyl-carrier protein]. (3R)-3-Hydroxyoctanoyl-[acyl-carrier protein] + NADP+ <=> 3-Oxooctanoyl-[acp] + NADPH + H+ (R04536, EC 1.1.1.100). Catalysed by 3-oxoacyl-[acyl-carrier protein] reductase: fabG.
11) (3R)-3-Hydroxyoctanoyl-[acyl-carrier protein] => trans-Oct-2-enoyl-[acp]. (3R)-3-Hydroxyoctanoyl-[acyl-carrier protein] <=> trans-Oct-2-enoyl-[acp] + H2O (R04537, EC 4.2.1.59). Catalysed by 3-hydroxyacyl-[acyl-carrier protein] dehydratase / trans-2-decenoyl-[acyl-carrier protein] isomerase: CGSHiEE_04985; 3-hydroxyacyl-[acyl-carrier-protein] dehydratase: pyrH.
12) trans-Oct-2-enoyl-[acp] => Octanoyl-[acp]. Octanoyl-[acp] + NAD+ <=> trans-Oct-2-enoyl-[acp] + NADH + H+ (R04958, EC 1.3.1.9). Catalysed by enoyl-[acyl-carrier protein] reductase I: prfC. Alternatively: Octanoyl-[acp] + NADP+ <=> trans-Oct-2-enoyl-[acp] + NADPH + H+ (R04959, EC 1.3.1.10). Catalysed by enoyl-[acyl-carrier protein] reductase I: prfC.
13) Octanoyl-[acp] + Malonyl-[acyl-carrier protein] => 3-Oxodecanoyl-[acp]. Octanoyl-[acp] + Malonyl-[acyl-carrier protein] <=> 3-Oxodecanoyl-[acp] + CO2 + Acyl-carrier protein (R04960, EC 2.3.1.41). Catalysed by 3-oxoacyl-[acyl-carrier-protein] synthase I: CGSHiEE_05245.
14) 3-Oxodecanoyl-[acp] => (3R)-3-Hydroxydecanoyl-[acyl-carrier protein]. (3R)-3-Hydroxydecanoyl-[acyl-carrier protein] + NADP+ <=> 3-Oxodecanoyl-[acp] + NADPH (R04534, EC 1.1.1.100). Catalysed by 3-oxoacyl-[acyl-carrier protein] reductase: fabG.
15) (3R)-3-Hydroxydecanoyl-[acyl-carrier protein] => trans-Dec-2-enoyl-[acp]. (3R)-3-Hydroxydecanoyl-[acyl-carrier protein] <=> trans-Dec-2-enoyl-[acp] + H2O (R04535, EC 4.2.1.59). Catalysed by 3-hydroxyacyl-[acyl-carrier protein] dehydratase / trans-2-decenoyl-[acyl-carrier protein] isomerase: CGSHiEE_04985; 3-hydroxyacyl-[acyl-carrier-protein] dehydratase: pyrH.
16) trans-Dec-2-enoyl-[acp] => Decanoyl-[acp]. Decanoyl-[acp] + NAD+ <=> trans-Dec-2-enoyl-[acp] + NADH + H+ (R04961, EC 1.3.1.9). Catalysed by enoyl-[acyl-carrier protein] reductase I: prfC. Alternatively: Decanoyl-[acp] + NADP+ <=> trans-Dec-2-enoyl-[acp] + NADPH + H+ (R04962, EC 1.3.1.10). Catalysed by enoyl-[acyl-carrier protein] reductase I: prfC.
17) Decanoyl-[acp] + Malonyl-[acyl-carrier protein] => 3-Oxododecanoyl-[acp]. Decanoyl-[acp] + Malonyl-[acyl-carrier protein] <=> 3-Oxododecanoyl-[acp] + CO2 + Acyl-carrier protein (R04963, EC 2.3.1.41). Catalysed by 3-oxoacyl-[acyl-carrier-protein] synthase I: CGSHiEE_05245.
18) 3-Oxododecanoyl-[acp] => (3R)-3-Hydroxydodecanoyl-[acyl-carrier protein]. (3R)-3-Hydroxydodecanoyl-[acyl-carrier protein] + NADP+ <=> 3-Oxododecanoyl-[acp] + NADPH + H+ (R04964, EC 1.1.1.100). Catalysed by 3-oxoacyl-[acyl-carrier protein] reductase: fabG.
19) (3R)-3-Hydroxydodecanoyl-[acyl-carrier protein] => trans-Dodec-2-enoyl-[acp]. (3R)-3-Hydroxydodecanoyl-[acyl-carrier protein] <=> trans-Dodec-2-enoyl-[acp] + H2O (R04965, EC 4.2.1.59). Catalysed by 3-hydroxyacyl-[acyl-carrier protein] dehydratase / trans-2-decenoyl-[acyl-carrier protein] isomerase: CGSHiEE_04985; 3-hydroxyacyl-[acyl-carrier-protein] dehydratase: pyrH.
20) trans-Dodec-2-enoyl-[acp] => Dodecanoyl-[acyl-carrier protein]. Dodecanoyl-[acyl-carrier protein] + NAD+ <=> trans-Dodec-2-enoyl-[acp] + NADH + H+ (R04724, EC 1.3.1.9). Catalysed by enoyl-[acyl-carrier protein] reductase I: prfC. Alternatively: Dodecanoyl-[acyl-carrier protein] + NADP+ <=> trans-Dodec-2-enoyl-[acp] + NADPH + H+ (R04725, EC 1.3.1.10). Catalysed by enoyl-[acyl-carrier protein] reductase I: prfC.
21) Dodecanoyl-[acyl-carrier protein] + Malonyl-[acyl-carrier protein] => 3-Oxotetradecanoyl-[acp]. Dodecanoyl-[acyl-carrier protein] + Malonyl-[acyl-carrier protein] <=> 3-Oxotetradecanoyl-[acp] + CO2 + Acyl-carrier protein (R04726, EC 2.3.1.41). Catalysed by 3-oxoacyl-[acyl-carrier-protein] synthase I: CGSHiEE_05245.
22) 3-Oxotetradecanoyl-[acp] => (3R)-3-Hydroxytetradecanoyl-[acyl-carrier protein]. (3R)-3-Hydroxytetradecanoyl-[acyl-carrier protein] + NADP+ <=> 3-Oxotetradecanoyl-[acp] + NADPH + H+ (R04566, EC 1.1.1.100). Catalysed by 3-oxoacyl-[acyl-carrier protein] reductase: fabG.
23) (3R)-3-Hydroxytetradecanoyl-[acyl-carrier protein] => trans-Tetradec-2-enoyl-[acp]. (3R)-3-Hydroxytetradecanoyl-[acyl-carrier protein] <=> trans-Tetradec-2-enoyl-[acp] + H2O (R04568, EC 4.2.1.59). Catalysed by 3-hydroxyacyl-[acyl-carrier protein] dehydratase / trans-2-decenoyl-[acyl-carrier protein] isomerase: CGSHiEE_04985; 3-hydroxyacyl-[acyl-carrier-protein] dehydratase: pyrH.
24) trans-Tetradec-2-enoyl-[acp] => Tetradecanoyl-[acp]. Tetradecanoyl-[acp] + NAD+ <=> trans-Tetradec-2-enoyl-[acp] + NADH + H+ (R04966, EC 1.3.1.9). Catalysed by enoyl-[acyl-carrier protein] reductase I: prfC. Alternatively: Tetradecanoyl-[acp] + NADP+ <=> trans-Tetradec-2-enoyl-[acp] + NADPH + H+ (R04967, EC 1.3.1.10). Catalysed by enoyl-[acyl-carrier protein] reductase I: prfC.
25) Tetradecanoyl-[acp] + Malonyl-[acyl-carrier protein] => 3-Oxohexadecanoyl-[acp]. Tetradecanoyl-[acp] + Malonyl-[acyl-carrier protein] <=> 3-Oxohexadecanoyl-[acp] + CO2 + Acyl-carrier protein (R04968, EC 2.3.1.41). Catalysed by 3-oxoacyl-[acyl-carrier-protein] synthase I: CGSHiEE_05245.
26) 3-Oxohexadecanoyl-[acp] => (3R)-3-Hydroxypalmitoyl-[acyl-carrier protein]. (3R)-3-Hydroxypalmitoyl-[acyl-carrier protein] + NADP+ <=> 3-Oxohexadecanoyl-[acp] + NADPH + H+ (R04543, EC 1.1.1.100). Catalysed by 3-oxoacyl-[acyl-carrier protein] reductase: fabG.
27) (3R)-3-Hydroxypalmitoyl-[acyl-carrier protein] => trans-Hexadec-2-enoyl-[acp]. (3R)-3-Hydroxypalmitoyl-[acyl-carrier protein] <=> trans-Hexadec-2-enoyl-[acp] + H2O (R04544, EC 4.2.1.59). Catalysed by 3-hydroxyacyl-[acyl-carrier protein] dehydratase / trans-2-decenoyl-[acyl-carrier protein] isomerase: CGSHiEE_04985; 3-hydroxyacyl-[acyl-carrier-protein] dehydratase: pyrH.
28) trans-Hexadec-2-enoyl-[acp] => Hexadecanoyl-[acp]. Hexadecanoyl-[acp] + NAD+ <=> trans-Hexadec-2-enoyl-[acp] + NADH + H+ (R04969, EC 1.3.1.9). Catalysed by enoyl-[acyl-carrier protein] reductase I: prfC. Alternatively: Hexadecanoyl-[acp] + NADP+ <=> trans-Hexadec-2-enoyl-[acp] + NADPH + H+ (R04970, EC 1.3.1.10). Catalysed by enoyl-[acyl-carrier protein] reductase I: prfC.

Fatty acid biosynthesis, initiation (module M00082, complete in this genome):
1) Acetyl-CoA => Malonyl-CoA. ATP + Acetyl-CoA + HCO3- <=> ADP + Orthophosphate + Malonyl-CoA (R00742, EC 6.4.1.2). Catalysed by acetyl-CoA carboxylase, biotin carboxylase subunit: CGSHiEE_07100; acetyl-CoA carboxylase carboxyl transferase subunit alpha: CGSHiEE_00965; acetyl-CoA carboxylase carboxyl transferase subunit beta: CGSHiEE_04050; acetyl-CoA carboxylase biotin carboxyl carrier protein: CGSHiEE_07105.
2) Malonyl-CoA => Malonyl-[acyl-carrier protein]. Malonyl-CoA + Acyl-carrier protein <=> CoA + Malonyl-[acyl-carrier protein] (R01626, EC 2.3.1.39). Catalysed by [acyl-carrier-protein] S-malonyltransferase: CGSHiEE_02505.
3) From the substrate of step 1: Acetyl-CoA => Acetyl-[acyl-carrier protein]. Reaction R01624. No gene is listed for this step.
4) Acetyl-[acyl-carrier protein] + Malonyl-[acyl-carrier protein] => Acetoacetyl-[acp]. Reaction R04355 (CGSHiEE_05245), as in step 1 of module M00083.
* Alternative to steps 3-4: Acetyl-CoA + Malonyl-[acyl-carrier protein] => Acetoacetyl-[acp]. Acetyl-CoA + Malonyl-[acyl-carrier protein] <=> Acetoacetyl-[acp] + CoA + CO2 (R10707, EC 2.3.1.180). Catalysed by 3-oxoacyl-[acyl-carrier-protein] synthase III: CGSHiEE_02500.

Further reactions:
* Hexadecanoic acid => Palmitoyl-CoA. ATP + Hexadecanoic acid + CoA <=> AMP + Palmitoyl-CoA + Diphosphate (R01280, EC 6.2.1.3). Catalysed by long-chain-fatty-acid---CoA ligase: CGSHiEE_01050, CGSHiEE_03310.
* Hexadecanoyl-[acp] => 3-Oxostearoyl-[acp]. Hexadecanoyl-[acp] + Malonyl-[acyl-carrier protein] <=> 3-Oxostearoyl-[acp] + Acyl-carrier protein + CO2 (R07762, EC 2.3.1.41). Catalysed by 3-oxoacyl-[acyl-carrier-protein] synthase I: CGSHiEE_05245.
* 3-Oxostearoyl-[acp] => (3R)-3-Hydroxyoctadecanoyl-[acyl-carrier protein]. 3-Oxostearoyl-[acp] + NADPH + H+ <=> (3R)-3-Hydroxyoctadecanoyl-[acyl-carrier protein] + NADP+ (R07763, EC 1.1.1.100). Catalysed by 3-oxoacyl-[acyl-carrier protein] reductase: fabG.
* (3R)-3-Hydroxyoctadecanoyl-[acyl-carrier protein] => (2E)-Octadecenoyl-[acp]. (3R)-3-Hydroxyoctadecanoyl-[acyl-carrier protein] <=> (2E)-Octadecenoyl-[acp] + H2O (R07764, EC 2.3.1.-, 4.2.1.-). Catalysed by 3-hydroxyacyl-[acyl-carrier-protein] dehydratase: pyrH.
* (2E)-Octadecenoyl-[acp] => Octadecanoyl-[acyl-carrier protein]. (2E)-Octadecenoyl-[acp] + NADH + H+ <=> Octadecanoyl-[acyl-carrier protein] + NAD+ (R07765, EC 1.3.1.9). Catalysed by enoyl-[acyl-carrier protein] reductase I: prfC.

Modules complete in this genome:
* beta-Oxidation, acyl-CoA synthesis (M00086)
* Fatty acid biosynthesis, initiation (M00082)
* Fatty acid biosynthesis, elongation (M00083)
